One subsystem of Path2Models BMID000000141398, a genome-scale metabolic model of Prevotella denticola (strain F0289): 2 reactions and 3 genes.
The model assigns no subsystems; reactions are grouped by the KEGG pathway of their KEGG reaction, so a group may be only a fragment of its pathway. Arrows are two-way because the pipeline did not curate directions.

1. 4-Nitrophenyl phosphate phosphohydrolase, EC 3.1.3.1, 3.1.3.2, 3.1.3.41
   H2O + 4-nitrophenyl phosphate <=> H(+) + 4-nitrophenolate + phosphate  (intracellular)
   Genes: HMPREF9137_0039 or HMPREF9137_2453
   KEGG R03024

2. (S)-3-Hydroxybutanoyl-CoA hydro-lyase, EC 4.2.1.-, 4.2.1.116, 4.2.1.17, 4.2.1.55
   H2O + crotonoyl-CoA(4-) <=> (S)-3-hydroxybutanoyl-CoA(4-)  (intracellular)
   Genes: MetaCyc_GHQS_2014_MONOMER
   KEGG R03026

Subsystem: Aminobenzoate degradation